A KEGG organism pathway
Organism: Sphingopyxis sp. YF1 (Prokaryotes > Bacteria > Alphaproteobacteria > Sphingopyxis) (part 1 of 7)
The steps and any description are KEGG's general ones. This genome's genes are matched to them by orthology.

Reaction sequence 1:
Step 1: Acetyl-[acyl-carrier protein] + Malonyl-[acyl-carrier protein] <=> Acetoacetyl-[acp]. Acetyl-[acyl-carrier protein] + Malonyl-[acyl-carrier protein] <=> Acetoacetyl-[acp] + CO2 + Acyl-carrier protein (R04355, EC 2.3.1.179). Catalysed by 3-oxoacyl-[acyl-carrier-protein] synthase II: fabF (EAO27_11205).
Step 2: Acetoacetyl-[acp] <=> (3R)-3-Hydroxybutanoyl-[acyl-carrier protein]. (3R)-3-Hydroxybutanoyl-[acyl-carrier protein] + NADP+ <=> Acetoacetyl-[acp] + NADPH + H+ (R04533, EC 1.1.1.100). Catalysed by 3-oxoacyl-[acyl-carrier protein] reductase: EAO27_00550, EAO27_03225, EAO27_05560, EAO27_06130, EAO27_09370, EAO27_09375, EAO27_09390, fabG (EAO27_11555), EAO27_15100, EAO27_17385, EAO27_20025, EAO27_20295.
Step 3: (3R)-3-Hydroxybutanoyl-[acyl-carrier protein] <=> But-2-enoyl-[acyl-carrier protein]. (3R)-3-Hydroxybutanoyl-[acyl-carrier protein] <=> But-2-enoyl-[acyl-carrier protein] + H2O (R04428, EC 4.2.1.59). Catalysed by 3-hydroxyacyl-[acyl-carrier-protein] dehydratase: fabZ (EAO27_03500).
Step 4: But-2-enoyl-[acyl-carrier protein] <=> Butyryl-[acp]. Butyryl-[acp] + NAD+ <=> But-2-enoyl-[acyl-carrier protein] + NADH + H+ (R04429, EC 1.3.1.9). Catalysed by enoyl-[acyl-carrier protein] reductase I: fabI (EAO27_11880); enoyl-[acyl-carrier protein] reductase II: EAO27_02805. Alternatively: Butyryl-[acp] + NADP+ <=> But-2-enoyl-[acyl-carrier protein] + NADPH + H+ (R04430, EC 1.3.1.10). Catalysed by enoyl-[acyl-carrier protein] reductase I: fabI.
Step 5: Butyryl-[acp] + Malonyl-[acyl-carrier protein] <=> 3-Oxohexanoyl-[acp]. Butyryl-[acp] + Malonyl-[acyl-carrier protein] <=> 3-Oxohexanoyl-[acp] + CO2 + Acyl-carrier protein (R04952, EC 2.3.1.179). Catalysed by 3-oxoacyl-[acyl-carrier-protein] synthase II: fabF.
Step 6: 3-Oxohexanoyl-[acp] <=> (3R)-3-Hydroxyhexanoyl-[acyl-carrier protein]. (3R)-3-Hydroxyhexanoyl-[acyl-carrier protein] + NADP+ <=> 3-Oxohexanoyl-[acp] + NADPH + H+ (R04953, EC 1.1.1.100). Catalysed by 3-oxoacyl-[acyl-carrier protein] reductase: EAO27_00550, EAO27_03225, EAO27_05560, EAO27_06130, EAO27_09370, EAO27_09375, EAO27_09390, fabG, EAO27_15100, EAO27_17385, EAO27_20025, EAO27_20295.
Step 7: (3R)-3-Hydroxyhexanoyl-[acyl-carrier protein] <=> trans-Hex-2-enoyl-[acp]. (3R)-3-Hydroxyhexanoyl-[acyl-carrier protein] <=> trans-Hex-2-enoyl-[acp] + H2O (R04954, EC 4.2.1.59). Catalysed by 3-hydroxyacyl-[acyl-carrier-protein] dehydratase: fabZ.
Step 8: trans-Hex-2-enoyl-[acp] <=> Hexanoyl-[acp]. Hexanoyl-[acp] + NAD+ <=> trans-Hex-2-enoyl-[acp] + NADH + H+ (R04955, EC 1.3.1.9). Catalysed by enoyl-[acyl-carrier protein] reductase I: fabI; enoyl-[acyl-carrier protein] reductase II: EAO27_02805. Alternatively: Hexanoyl-[acp] + NADP+ <=> trans-Hex-2-enoyl-[acp] + NADPH + H+ (R04956, EC 1.3.1.10). Catalysed by enoyl-[acyl-carrier protein] reductase I: fabI.
Step 9: Hexanoyl-[acp] + Malonyl-[acyl-carrier protein] <=> 3-Oxooctanoyl-[acp]. Hexanoyl-[acp] + Malonyl-[acyl-carrier protein] <=> 3-Oxooctanoyl-[acp] + CO2 + Acyl-carrier protein (R04957, EC 2.3.1.179). Catalysed by 3-oxoacyl-[acyl-carrier-protein] synthase II: fabF.
Step 10: 3-Oxooctanoyl-[acp] <=> (3R)-3-Hydroxyoctanoyl-[acyl-carrier protein]. (3R)-3-Hydroxyoctanoyl-[acyl-carrier protein] + NADP+ <=> 3-Oxooctanoyl-[acp] + NADPH + H+ (R04536, EC 1.1.1.100). Catalysed by 3-oxoacyl-[acyl-carrier protein] reductase: EAO27_00550, EAO27_03225, EAO27_05560, EAO27_06130, EAO27_09370, EAO27_09375, EAO27_09390, fabG, EAO27_15100, EAO27_17385, EAO27_20025, EAO27_20295.
Step 11: (3R)-3-Hydroxyoctanoyl-[acyl-carrier protein] <=> trans-Oct-2-enoyl-[acp]. (3R)-3-Hydroxyoctanoyl-[acyl-carrier protein] <=> trans-Oct-2-enoyl-[acp] + H2O (R04537, EC 4.2.1.59). Catalysed by 3-hydroxyacyl-[acyl-carrier-protein] dehydratase: fabZ.
Step 12: trans-Oct-2-enoyl-[acp] <=> Octanoyl-[acp]. Octanoyl-[acp] + NAD+ <=> trans-Oct-2-enoyl-[acp] + NADH + H+ (R04958, EC 1.3.1.9). Catalysed by enoyl-[acyl-carrier protein] reductase I: fabI; enoyl-[acyl-carrier protein] reductase II: EAO27_02805. Alternatively: Octanoyl-[acp] + NADP+ <=> trans-Oct-2-enoyl-[acp] + NADPH + H+ (R04959, EC 1.3.1.10). Catalysed by enoyl-[acyl-carrier protein] reductase I: fabI.
Step 13: Octanoyl-[acp] + Malonyl-[acyl-carrier protein] <=> 3-Oxodecanoyl-[acp]. Octanoyl-[acp] + Malonyl-[acyl-carrier protein] <=> 3-Oxodecanoyl-[acp] + CO2 + Acyl-carrier protein (R04960, EC 2.3.1.179). Catalysed by 3-oxoacyl-[acyl-carrier-protein] synthase II: fabF.
Step 14: 3-Oxodecanoyl-[acp] <=> (3R)-3-Hydroxydecanoyl-[acyl-carrier protein]. (3R)-3-Hydroxydecanoyl-[acyl-carrier protein] + NADP+ <=> 3-Oxodecanoyl-[acp] + NADPH (R04534, EC 1.1.1.100). Catalysed by 3-oxoacyl-[acyl-carrier protein] reductase: EAO27_00550, EAO27_03225, EAO27_05560, EAO27_06130, EAO27_09370, EAO27_09375, EAO27_09390, fabG, EAO27_15100, EAO27_17385, EAO27_20025, EAO27_20295.
Step 15: (3R)-3-Hydroxydecanoyl-[acyl-carrier protein] <=> trans-Dec-2-enoyl-[acp]. (3R)-3-Hydroxydecanoyl-[acyl-carrier protein] <=> trans-Dec-2-enoyl-[acp] + H2O (R04535, EC 4.2.1.59). Catalysed by 3-hydroxyacyl-[acyl-carrier-protein] dehydratase: fabZ.
Step 16: trans-Dec-2-enoyl-[acp] <=> Decanoyl-[acp]. Decanoyl-[acp] + NAD+ <=> trans-Dec-2-enoyl-[acp] + NADH + H+ (R04961, EC 1.3.1.9). Catalysed by enoyl-[acyl-carrier protein] reductase I: fabI; enoyl-[acyl-carrier protein] reductase II: EAO27_02805. Alternatively: Decanoyl-[acp] + NADP+ <=> trans-Dec-2-enoyl-[acp] + NADPH + H+ (R04962, EC 1.3.1.10). Catalysed by enoyl-[acyl-carrier protein] reductase I: fabI.
Step 17: Decanoyl-[acp] + Malonyl-[acyl-carrier protein] <=> 3-Oxododecanoyl-[acp]. Decanoyl-[acp] + Malonyl-[acyl-carrier protein] <=> 3-Oxododecanoyl-[acp] + CO2 + Acyl-carrier protein (R04963, EC 2.3.1.179). Catalysed by 3-oxoacyl-[acyl-carrier-protein] synthase II: fabF.
Step 18: 3-Oxododecanoyl-[acp] <=> (3R)-3-Hydroxydodecanoyl-[acyl-carrier protein]. (3R)-3-Hydroxydodecanoyl-[acyl-carrier protein] + NADP+ <=> 3-Oxododecanoyl-[acp] + NADPH + H+ (R04964, EC 1.1.1.100). Catalysed by 3-oxoacyl-[acyl-carrier protein] reductase: EAO27_00550, EAO27_03225, EAO27_05560, EAO27_06130, EAO27_09370, EAO27_09375, EAO27_09390, fabG, EAO27_15100, EAO27_17385, EAO27_20025, EAO27_20295.
Step 19: (3R)-3-Hydroxydodecanoyl-[acyl-carrier protein] <=> trans-Dodec-2-enoyl-[acp]. (3R)-3-Hydroxydodecanoyl-[acyl-carrier protein] <=> trans-Dodec-2-enoyl-[acp] + H2O (R04965, EC 4.2.1.59). Catalysed by 3-hydroxyacyl-[acyl-carrier-protein] dehydratase: fabZ.
Step 20: trans-Dodec-2-enoyl-[acp] <=> Dodecanoyl-[acyl-carrier protein]. Dodecanoyl-[acyl-carrier protein] + NAD+ <=> trans-Dodec-2-enoyl-[acp] + NADH + H+ (R04724, EC 1.3.1.9). Catalysed by enoyl-[acyl-carrier protein] reductase I: fabI; enoyl-[acyl-carrier protein] reductase II: EAO27_02805. Alternatively: Dodecanoyl-[acyl-carrier protein] + NADP+ <=> trans-Dodec-2-enoyl-[acp] + NADPH + H+ (R04725, EC 1.3.1.10). Catalysed by enoyl-[acyl-carrier protein] reductase I: fabI.
Step 21: Dodecanoyl-[acyl-carrier protein] + Malonyl-[acyl-carrier protein] <=> 3-Oxotetradecanoyl-[acp]. Dodecanoyl-[acyl-carrier protein] + Malonyl-[acyl-carrier protein] <=> 3-Oxotetradecanoyl-[acp] + CO2 + Acyl-carrier protein (R04726, EC 2.3.1.179). Catalysed by 3-oxoacyl-[acyl-carrier-protein] synthase II: fabF.
Step 22: 3-Oxotetradecanoyl-[acp] <=> (3R)-3-Hydroxytetradecanoyl-[acyl-carrier protein]. (3R)-3-Hydroxytetradecanoyl-[acyl-carrier protein] + NADP+ <=> 3-Oxotetradecanoyl-[acp] + NADPH + H+ (R04566, EC 1.1.1.100). Catalysed by 3-oxoacyl-[acyl-carrier protein] reductase: EAO27_00550, EAO27_03225, EAO27_05560, EAO27_06130, EAO27_09370, EAO27_09375, EAO27_09390, fabG, EAO27_15100, EAO27_17385, EAO27_20025, EAO27_20295.
Step 23: (3R)-3-Hydroxytetradecanoyl-[acyl-carrier protein] <=> trans-Tetradec-2-enoyl-[acp]. (3R)-3-Hydroxytetradecanoyl-[acyl-carrier protein] <=> trans-Tetradec-2-enoyl-[acp] + H2O (R04568, EC 4.2.1.59). Catalysed by 3-hydroxyacyl-[acyl-carrier-protein] dehydratase: fabZ.
Step 24: trans-Tetradec-2-enoyl-[acp] <=> Tetradecanoyl-[acp]. Tetradecanoyl-[acp] + NAD+ <=> trans-Tetradec-2-enoyl-[acp] + NADH + H+ (R04966, EC 1.3.1.9). Catalysed by enoyl-[acyl-carrier protein] reductase I: fabI; enoyl-[acyl-carrier protein] reductase II: EAO27_02805. Alternatively: Tetradecanoyl-[acp] + NADP+ <=> trans-Tetradec-2-enoyl-[acp] + NADPH + H+ (R04967, EC 1.3.1.10). Catalysed by enoyl-[acyl-carrier protein] reductase I: fabI.
Step 25: Tetradecanoyl-[acp] + Malonyl-[acyl-carrier protein] <=> 3-Oxohexadecanoyl-[acp]. Tetradecanoyl-[acp] + Malonyl-[acyl-carrier protein] <=> 3-Oxohexadecanoyl-[acp] + CO2 + Acyl-carrier protein (R04968, EC 2.3.1.179). Catalysed by 3-oxoacyl-[acyl-carrier-protein] synthase II: fabF.
Step 26: 3-Oxohexadecanoyl-[acp] <=> (3R)-3-Hydroxypalmitoyl-[acyl-carrier protein]. (3R)-3-Hydroxypalmitoyl-[acyl-carrier protein] + NADP+ <=> 3-Oxohexadecanoyl-[acp] + NADPH + H+ (R04543, EC 1.1.1.100). Catalysed by 3-oxoacyl-[acyl-carrier protein] reductase: EAO27_00550, EAO27_03225, EAO27_05560, EAO27_06130, EAO27_09370, EAO27_09375, EAO27_09390, fabG, EAO27_15100, EAO27_17385, EAO27_20025, EAO27_20295.
Step 27: (3R)-3-Hydroxypalmitoyl-[acyl-carrier protein] <=> trans-Hexadec-2-enoyl-[acp]. (3R)-3-Hydroxypalmitoyl-[acyl-carrier protein] <=> trans-Hexadec-2-enoyl-[acp] + H2O (R04544, EC 4.2.1.59). Catalysed by 3-hydroxyacyl-[acyl-carrier-protein] dehydratase: fabZ.
Step 28: trans-Hexadec-2-enoyl-[acp] <=> Hexadecanoyl-[acp]. Hexadecanoyl-[acp] + NAD+ <=> trans-Hexadec-2-enoyl-[acp] + NADH + H+ (R04969, EC 1.3.1.9). Catalysed by enoyl-[acyl-carrier protein] reductase I: fabI; enoyl-[acyl-carrier protein] reductase II: EAO27_02805. Alternatively: Hexadecanoyl-[acp] + NADP+ <=> trans-Hexadec-2-enoyl-[acp] + NADPH + H+ (R04970, EC 1.3.1.10). Catalysed by enoyl-[acyl-carrier protein] reductase I: fabI.

Reaction sequence 2:
Step 1: Palmitoyl-CoA <=> trans-Hexadec-2-enoyl-CoA. Palmitoyl-CoA + FAD <=> trans-Hexadec-2-enoyl-CoA + FADH2 (R01279, EC 1.3.8.7, 1.3.8.8). Catalysed by acyl-CoA dehydrogenase: EAO27_01205, EAO27_02885, EAO27_09480, EAO27_10615, EAO27_13880, EAO27_16180, EAO27_18980, EAO27_18995; long-chain-acyl-CoA dehydrogenase: EAO27_16325.
Step 2: trans-Hexadec-2-enoyl-CoA <=> (S)-3-Hydroxyhexadecanoyl-CoA. (S)-3-Hydroxyhexadecanoyl-CoA <=> trans-Hexadec-2-enoyl-CoA + H2O (R04738, EC 4.2.1.17). Catalysed by enoyl-CoA hydratase: EAO27_18930.
Step 3: (S)-3-Hydroxyhexadecanoyl-CoA <=> 3-Oxopalmitoyl-CoA. (S)-3-Hydroxyhexadecanoyl-CoA + NAD+ <=> 3-Oxopalmitoyl-CoA + NADH + H+ (R04737, EC 1.1.1.35). Catalysed by 3-hydroxyacyl-CoA dehydrogenase: EAO27_18945.
Step 4: 3-Oxopalmitoyl-CoA <=> Tetradecanoyl-CoA + Acetyl-CoA. Tetradecanoyl-CoA + Acetyl-CoA <=> CoA + 3-Oxopalmitoyl-CoA (R03991, EC 2.3.1.16). Catalysed by acetyl-CoA acyltransferase: EAO27_01785, EAO27_16330.
Step 5: Tetradecanoyl-CoA <=> trans-Tetradec-2-enoyl-CoA. Tetradecanoyl-CoA + FAD <=> trans-Tetradec-2-enoyl-CoA + FADH2 (R03990, EC 1.3.8.7, 1.3.8.8). Catalysed by acyl-CoA dehydrogenase: EAO27_01205, EAO27_02885, EAO27_09480, EAO27_10615, EAO27_13880, EAO27_16180, EAO27_18980, EAO27_18995; long-chain-acyl-CoA dehydrogenase: EAO27_16325.
Step 6: trans-Tetradec-2-enoyl-CoA <=> (S)-3-Hydroxytetradecanoyl-CoA. (S)-3-Hydroxytetradecanoyl-CoA <=> trans-Tetradec-2-enoyl-CoA + H2O (R04740, EC 4.2.1.17). Catalysed by enoyl-CoA hydratase: EAO27_18930.
Step 7: (S)-3-Hydroxytetradecanoyl-CoA <=> 3-Oxotetradecanoyl-CoA. (S)-3-Hydroxytetradecanoyl-CoA + NAD+ <=> 3-Oxotetradecanoyl-CoA + NADH (R04739, EC 1.1.1.35). Catalysed by 3-hydroxyacyl-CoA dehydrogenase: EAO27_18945.
Step 8: 3-Oxotetradecanoyl-CoA <=> Lauroyl-CoA + Acetyl-CoA. Lauroyl-CoA + Acetyl-CoA <=> CoA + 3-Oxotetradecanoyl-CoA (R03858, EC 2.3.1.16). Catalysed by acetyl-CoA acyltransferase: EAO27_01785, EAO27_16330.
Step 9: Lauroyl-CoA <=> 2-trans-Dodecenoyl-CoA. Lauroyl-CoA + FAD <=> 2-trans-Dodecenoyl-CoA + FADH2 (R03857, EC 1.3.8.7, 1.3.8.8). Catalysed by acyl-CoA dehydrogenase: EAO27_01205, EAO27_02885, EAO27_09480, EAO27_10615, EAO27_13880, EAO27_16180, EAO27_18980, EAO27_18995; long-chain-acyl-CoA dehydrogenase: EAO27_16325.
Step 10: 2-trans-Dodecenoyl-CoA <=> (S)-3-Hydroxydodecanoyl-CoA. (S)-3-Hydroxydodecanoyl-CoA <=> 2-trans-Dodecenoyl-CoA + H2O (R04170, EC 4.2.1.17). Catalysed by enoyl-CoA hydratase: EAO27_18930.
Step 11: (S)-3-Hydroxydodecanoyl-CoA <=> 3-Oxododecanoyl-CoA. (S)-3-Hydroxydodecanoyl-CoA + NAD+ <=> 3-Oxododecanoyl-CoA + NADH + H+ (R04741, EC 1.1.1.35). Catalysed by 3-hydroxyacyl-CoA dehydrogenase: EAO27_18945.
Step 12: 3-Oxododecanoyl-CoA <=> Decanoyl-CoA + Acetyl-CoA. Decanoyl-CoA + Acetyl-CoA <=> CoA + 3-Oxododecanoyl-CoA (R04742, EC 2.3.1.16). Catalysed by acetyl-CoA acyltransferase: EAO27_01785, EAO27_16330.
Step 13: Decanoyl-CoA <=> trans-Dec-2-enoyl-CoA. Decanoyl-CoA + FAD <=> trans-Dec-2-enoyl-CoA + FADH2 (R04754, EC 1.3.8.7, 1.3.8.8). Catalysed by acyl-CoA dehydrogenase: EAO27_01205, EAO27_02885, EAO27_09480, EAO27_10615, EAO27_13880, EAO27_16180, EAO27_18980, EAO27_18995; long-chain-acyl-CoA dehydrogenase: EAO27_16325.
Step 14: trans-Dec-2-enoyl-CoA <=> (S)-Hydroxydecanoyl-CoA. (S)-Hydroxydecanoyl-CoA <=> trans-Dec-2-enoyl-CoA + H2O (R04744, EC 4.2.1.17). Catalysed by enoyl-CoA hydratase: EAO27_18930.
Step 15: (S)-Hydroxydecanoyl-CoA <=> 3-Oxodecanoyl-CoA. (S)-Hydroxydecanoyl-CoA + NAD+ <=> 3-Oxodecanoyl-CoA + NADH + H+ (R04743, EC 1.1.1.35). Catalysed by 3-hydroxyacyl-CoA dehydrogenase: EAO27_18945.
Step 16: 3-Oxodecanoyl-CoA <=> Octanoyl-CoA + Acetyl-CoA. Octanoyl-CoA + Acetyl-CoA <=> CoA + 3-Oxodecanoyl-CoA (R03778, EC 2.3.1.16). Catalysed by acetyl-CoA acyltransferase: EAO27_01785, EAO27_16330.
Step 17: Octanoyl-CoA <=> trans-Oct-2-enoyl-CoA. Octanoyl-CoA + FAD <=> trans-Oct-2-enoyl-CoA + FADH2 (R03777, EC 1.3.8.7, 1.3.8.8). Catalysed by acyl-CoA dehydrogenase: EAO27_01205, EAO27_02885, EAO27_09480, EAO27_10615, EAO27_13880, EAO27_16180, EAO27_18980, EAO27_18995; long-chain-acyl-CoA dehydrogenase: EAO27_16325.
Step 18: trans-Oct-2-enoyl-CoA <=> (S)-3-Hydroxyoctanoyl-CoA. (S)-3-Hydroxyoctanoyl-CoA <=> trans-Oct-2-enoyl-CoA + H2O (R04746, EC 4.2.1.17). Catalysed by enoyl-CoA hydratase: EAO27_18930.
Step 19: (S)-3-Hydroxyoctanoyl-CoA <=> 3-Oxooctanoyl-CoA. (S)-3-Hydroxyoctanoyl-CoA + NAD+ <=> 3-Oxooctanoyl-CoA + NADH + H+ (R04745, EC 1.1.1.35). Catalysed by 3-hydroxyacyl-CoA dehydrogenase: EAO27_18945.
Step 20: 3-Oxooctanoyl-CoA <=> Hexanoyl-CoA + Acetyl-CoA. Hexanoyl-CoA + Acetyl-CoA <=> CoA + 3-Oxooctanoyl-CoA (R04747, EC 2.3.1.16). Catalysed by acetyl-CoA acyltransferase: EAO27_01785, EAO27_16330.
Step 21: Hexanoyl-CoA <=> trans-Hex-2-enoyl-CoA. Hexanoyl-CoA + FAD <=> trans-Hex-2-enoyl-CoA + FADH2 (R04751, EC 1.3.8.7, 1.3.8.8). Catalysed by acyl-CoA dehydrogenase: EAO27_01205, EAO27_02885, EAO27_09480, EAO27_10615, EAO27_13880, EAO27_16180, EAO27_18980, EAO27_18995; long-chain-acyl-CoA dehydrogenase: EAO27_16325.
Step 22: trans-Hex-2-enoyl-CoA <=> (S)-Hydroxyhexanoyl-CoA. (S)-Hydroxyhexanoyl-CoA <=> trans-Hex-2-enoyl-CoA + H2O (R04749, EC 4.2.1.17). Catalysed by enoyl-CoA hydratase: EAO27_18930.
Step 23: (S)-Hydroxyhexanoyl-CoA <=> 3-Oxohexanoyl-CoA. (S)-Hydroxyhexanoyl-CoA + NAD+ <=> 3-Oxohexanoyl-CoA + NADH + H+ (R04748, EC 1.1.1.35). Catalysed by 3-hydroxyacyl-CoA dehydrogenase: EAO27_18945.
Step 24: 3-Oxohexanoyl-CoA <=> Butanoyl-CoA + Acetyl-CoA. Acetyl-CoA + Butanoyl-CoA <=> CoA + 3-Oxohexanoyl-CoA (R01177, EC 2.3.1.16, 2.3.1.9). Catalysed by acetyl-CoA C-acetyltransferase: EAO27_02890, EAO27_02900, EAO27_04595, EAO27_04600, EAO27_05890, EAO27_09585, EAO27_14675; acetyl-CoA acyltransferase: EAO27_01785, EAO27_16330.
Step 25: Butanoyl-CoA <=> Crotonoyl-CoA. Butanoyl-CoA + FAD <=> FADH2 + Crotonoyl-CoA (R01175, EC 1.3.8.7). Catalysed by acyl-CoA dehydrogenase: EAO27_01205, EAO27_02885, EAO27_09480, EAO27_10615, EAO27_13880, EAO27_16180, EAO27_18980, EAO27_18995.
Step 26: Crotonoyl-CoA <=> (S)-3-Hydroxybutanoyl-CoA. (S)-3-Hydroxybutanoyl-CoA <=> Crotonoyl-CoA + H2O (R03026, EC 4.2.1.17). Catalysed by enoyl-CoA hydratase: EAO27_18930.
Step 27: (S)-3-Hydroxybutanoyl-CoA <=> Acetoacetyl-CoA. (S)-3-Hydroxybutanoyl-CoA + NAD+ <=> Acetoacetyl-CoA + NADH + H+ (R01975, EC 1.1.1.35). Catalysed by 3-hydroxyacyl-CoA dehydrogenase: EAO27_18945.
Step 28: Acetoacetyl-CoA <=> Acetyl-CoA. 2 Acetyl-CoA <=> CoA + Acetoacetyl-CoA (R00238, EC 2.3.1.16, 2.3.1.9). Catalysed by acetyl-CoA C-acetyltransferase: EAO27_02890, EAO27_02900, EAO27_04595, EAO27_04600, EAO27_05890, EAO27_09585, EAO27_14675; acetyl-CoA acyltransferase: EAO27_01785, EAO27_16330.

Reaction sequence 3:
Step 1: Acetyl-CoA + Oxaloacetate <=> Citrate. Citrate + CoA <=> Acetyl-CoA + H2O + Oxaloacetate (R00351, EC 2.3.3.1). Catalysed by citrate synthase: EAO27_07960, EAO27_07965, EAO27_08370.
Step 2: Citrate <=> Isocitrate. Citrate <=> cis-Aconitate + H2O (R01325, EC 4.2.1.3). Catalysed by aconitate hydratase A / 2-methylisocitrate dehydratase: acnA (EAO27_01305). Then: Isocitrate <=> cis-Aconitate + H2O (R01900, EC 4.2.1.3). Catalysed by aconitate hydratase A / 2-methylisocitrate dehydratase: acnA. Alternatively: Citrate <=> Isocitrate (R01324, EC 4.2.1.3). Catalysed by aconitate hydratase A / 2-methylisocitrate dehydratase: acnA.
Step 3: Isocitrate <=> 2-Oxoglutarate. Isocitrate + NADP+ <=> Oxalosuccinate + NADPH + H+ (R01899, EC 1.1.1.42). Catalysed by isocitrate dehydrogenase: EAO27_03430. Then: Oxalosuccinate <=> 2-Oxoglutarate + CO2 (R00268, EC 1.1.1.42). Catalysed by isocitrate dehydrogenase: EAO27_03430. Alternatively: Isocitrate + NADP+ <=> 2-Oxoglutarate + CO2 + NADPH + H+ (R00267, EC 1.1.1.42). Catalysed by isocitrate dehydrogenase: EAO27_03430.
Step 4: 2-Oxoglutarate + Enzyme N6-(lipoyl)lysine => [Dihydrolipoyllysine-residue succinyltransferase] S-succinyldihydrolipoyllysine. 2-Oxoglutarate + Thiamin diphosphate <=> 3-Carboxy-1-hydroxypropyl-ThPP + CO2 (R00621, EC 1.2.4.2). Catalysed by 2-oxoglutarate dehydrogenase E1 component: EAO27_02265. Then: 3-Carboxy-1-hydroxypropyl-ThPP + Enzyme N6-(lipoyl)lysine <=> [Dihydrolipoyllysine-residue succinyltransferase] S-succinyldihydrolipoyllysine + Thiamin diphosphate (R03316, EC 1.2.4.2). Catalysed by 2-oxoglutarate dehydrogenase E1 component: EAO27_02265. Alternatively: 2-Oxoglutarate + Enzyme N6-(lipoyl)lysine <=> [Dihydrolipoyllysine-residue succinyltransferase] S-succinyldihydrolipoyllysine + CO2 (R01700, EC 1.2.4.2). Catalysed by 2-oxoglutarate dehydrogenase E1 component: EAO27_02265.
Step 5: [Dihydrolipoyllysine-residue succinyltransferase] S-succinyldihydrolipoyllysine => Succinyl-CoA + Enzyme N6-(dihydrolipoyl)lysine. Succinyl-CoA + Enzyme N6-(dihydrolipoyl)lysine <=> CoA + [Dihydrolipoyllysine-residue succinyltransferase] S-succinyldihydrolipoyllysine (R02570, EC 2.3.1.61). Catalysed by 2-oxoglutarate dehydrogenase E2 component (dihydrolipoamide succinyltransferase): odhB (EAO27_02270).
Step 6: Enzyme N6-(dihydrolipoyl)lysine <=> Enzyme N6-(lipoyl)lysine. Enzyme N6-(dihydrolipoyl)lysine + NAD+ <=> Enzyme N6-(lipoyl)lysine + NADH + H+ (R07618, EC 1.8.1.4). Catalysed by dihydrolipoyl dehydrogenase: lpdA (EAO27_02285), lpdA (EAO27_09645).
  Alternative to steps 4-5: 2-Oxoglutarate <=> Succinyl-CoA. 2 Reduced ferredoxin + Succinyl-CoA + CO2 + 2 H+ <=> 2 Oxidized ferredoxin + 2-Oxoglutarate + CoA (R01197, EC 1.2.7.11, 1.2.7.3). Catalysed by 2-oxoglutarate/2-oxoacid ferredoxin oxidoreductase subunit alpha: EAO27_07050; 2-oxoglutarate/2-oxoacid ferredoxin oxidoreductase subunit beta: EAO27_07055.
Step 7: Succinyl-CoA <=> Succinate. ATP + Succinate + CoA <=> ADP + Orthophosphate + Succinyl-CoA (R00405, EC 6.2.1.5). Catalysed by succinyl-CoA synthetase alpha subunit: sucD (EAO27_02260); succinyl-CoA synthetase beta subunit: EAO27_01165. Alternatively: Succinyl-CoA + Acetate <=> Acetyl-CoA + Succinate (R10343, EC 2.8.3.18). Catalysed by succinyl-CoA:acetate CoA-transferase: EAO27_02495.
Step 8: Succinate <=> Fumarate. Quinone + Succinate <=> Hydroquinone + Fumarate (R02164, EC 1.3.5.1). Catalysed by succinate dehydrogenase flavoprotein subunit: EAO27_02080; succinate dehydrogenase iron-sulfur subunit: EAO27_02225; succinate dehydrogenase cytochrome b subunit: sdhC (EAO27_02070); succinate dehydrogenase membrane anchor subunit: sdhD (EAO27_02075).
Step 9: Fumarate <=> (S)-Malate. (S)-Malate <=> Fumarate + H2O (R01082, EC 4.2.1.2). Catalysed by fumarate hydratase, class I: EAO27_01115; fumarate hydratase, class II: fumC (EAO27_16370).
Step 10: (S)-Malate <=> Oxaloacetate. (S)-Malate + NAD+ <=> Oxaloacetate + NADH + H+ (R00342, EC 1.1.1.37). Catalysed by malate dehydrogenase: mdh (EAO27_02250).

Reaction sequence 4:
Step 1: 5-Phospho-alpha-D-ribose 1-diphosphate + L-Glutamine <=> 5-Phosphoribosylamine. 5-Phosphoribosylamine + Diphosphate + L-Glutamate <=> L-Glutamine + 5-Phospho-alpha-D-ribose 1-diphosphate + H2O (R01072, EC 2.4.2.14). Catalysed by amidophosphoribosyltransferase: EAO27_07100.
Step 2: 5-Phosphoribosylamine <=> 5'-Phosphoribosylglycinamide. ATP + 5-Phosphoribosylamine + Glycine <=> ADP + Orthophosphate + 5'-Phosphoribosylglycinamide (R04144, EC 6.3.4.13). Catalysed by phosphoribosylamine---glycine ligase: purD (EAO27_17375).
Step 3: 5'-Phosphoribosylglycinamide <=> 5'-Phosphoribosyl-N-formylglycinamide. 10-Formyltetrahydrofolate + 5'-Phosphoribosylglycinamide <=> Tetrahydrofolate + 5'-Phosphoribosyl-N-formylglycinamide (R04325, EC 2.1.2.2). Catalysed by phosphoribosylglycinamide formyltransferase 1: EAO27_04240. Alternatively: Formate + ATP + 5'-Phosphoribosylglycinamide <=> ADP + Orthophosphate + 5'-Phosphoribosyl-N-formylglycinamide (R06974, EC 6.3.1.21). Catalysed by phosphoribosylglycinamide formyltransferase 2: EAO27_12045.
Step 4: 5'-Phosphoribosyl-N-formylglycinamide <=> 2-(Formamido)-N1-(5'-phosphoribosyl)acetamidine. ATP + 5'-Phosphoribosyl-N-formylglycinamide + L-Glutamine + H2O <=> ADP + Orthophosphate + 2-(Formamido)-N1-(5'-phosphoribosyl)acetamidine + L-Glutamate (R04463, EC 6.3.5.3). Catalysed by phosphoribosylformylglycinamidine synthase subunit PurS: purS (EAO27_14905); phosphoribosylformylglycinamidine synthase subunit PurQ / glutaminase: purQ (EAO27_14900); phosphoribosylformylglycinamidine synthase subunit PurL: purL (EAO27_02450).
Step 5: 2-(Formamido)-N1-(5'-phosphoribosyl)acetamidine <=> Aminoimidazole ribotide. ATP + 2-(Formamido)-N1-(5'-phosphoribosyl)acetamidine <=> ADP + Orthophosphate + Aminoimidazole ribotide (R04208, EC 6.3.3.1). Catalysed by phosphoribosylformylglycinamidine cyclo-ligase: EAO27_04245.
Step 6: Aminoimidazole ribotide <=> 5-Carboxyamino-1-(5-phospho-D-ribosyl)imidazole. ATP + Aminoimidazole ribotide + HCO3- <=> ADP + Orthophosphate + 5-Carboxyamino-1-(5-phospho-D-ribosyl)imidazole (R07404, EC 6.3.4.18). Catalysed by 5-(carboxyamino)imidazole ribonucleotide synthase: EAO27_00705.
Step 7: 5-Carboxyamino-1-(5-phospho-D-ribosyl)imidazole <=> 1-(5-Phospho-D-ribosyl)-5-amino-4-imidazolecarboxylate (R07405, EC 5.4.99.18). Catalysed by 5-(carboxyamino)imidazole ribonucleotide mutase: purE (EAO27_00710).
Step 8: 1-(5-Phospho-D-ribosyl)-5-amino-4-imidazolecarboxylate <=> 1-(5'-Phosphoribosyl)-5-amino-4-(N-succinocarboxamide)-imidazole. ATP + 1-(5-Phospho-D-ribosyl)-5-amino-4-imidazolecarboxylate + L-Aspartate <=> ADP + Orthophosphate + 1-(5'-Phosphoribosyl)-5-amino-4-(N-succinocarboxamide)-imidazole (R04591, EC 6.3.2.6). Catalysed by phosphoribosylaminoimidazole-succinocarboxamide synthase: EAO27_14940.
Step 9: 1-(5'-Phosphoribosyl)-5-amino-4-(N-succinocarboxamide)-imidazole <=> 1-(5'-Phosphoribosyl)-5-amino-4-imidazolecarboxamide. 1-(5'-Phosphoribosyl)-5-amino-4-(N-succinocarboxamide)-imidazole <=> Fumarate + 1-(5'-Phosphoribosyl)-5-amino-4-imidazolecarboxamide (R04559, EC 4.3.2.2). Catalysed by adenylosuccinate lyase: EAO27_08865.
Step 10: 1-(5'-Phosphoribosyl)-5-amino-4-imidazolecarboxamide <=> 1-(5'-Phosphoribosyl)-5-formamido-4-imidazolecarboxamide. 10-Formyltetrahydrofolate + 1-(5'-Phosphoribosyl)-5-amino-4-imidazolecarboxamide <=> Tetrahydrofolate + 1-(5'-Phosphoribosyl)-5-formamido-4-imidazolecarboxamide (R04560, EC 2.1.2.3). Catalysed by phosphoribosylaminoimidazolecarboxamide formyltransferase / IMP cyclohydrolase: purH (EAO27_16445).
Step 11: 1-(5'-Phosphoribosyl)-5-formamido-4-imidazolecarboxamide <=> IMP. IMP + H2O <=> 1-(5'-Phosphoribosyl)-5-formamido-4-imidazolecarboxamide (R01127, EC 3.5.4.10). Catalysed by phosphoribosylaminoimidazolecarboxamide formyltransferase / IMP cyclohydrolase: purH.

Reaction sequence 5:
Step 1: Pyruvate <=> (S)-2-Acetolactate. (S)-2-Acetolactate + CO2 <=> 2 Pyruvate (R00226, EC 2.2.1.6). Catalysed by acetolactate synthase I/II/III large subunit: ilvB (EAO27_10365), EAO27_10925, EAO27_12000; acetolactate synthase I/III small subunit: ilvN (EAO27_10370).
Step 2: (S)-2-Acetolactate <=> 3-Hydroxy-3-methyl-2-oxobutanoic acid (R05071, EC 1.1.1.86). Catalysed by ketol-acid reductoisomerase: ilvC (EAO27_10375).
Step 3: 3-Hydroxy-3-methyl-2-oxobutanoic acid => (R)-2,3-Dihydroxy-3-methylbutanoate. (R)-2,3-Dihydroxy-3-methylbutanoate + NADP+ <=> 3-Hydroxy-3-methyl-2-oxobutanoic acid + NADPH + H+ (R04440, EC 1.1.1.86). Catalysed by ketol-acid reductoisomerase: ilvC.
  Alternative to steps 2-3: (S)-2-Acetolactate => (R)-2,3-Dihydroxy-3-methylbutanoate. (R)-2,3-Dihydroxy-3-methylbutanoate + NADP+ <=> (S)-2-Acetolactate + NADPH + H+ (R04439, EC 1.1.1.86). Catalysed by ketol-acid reductoisomerase: ilvC.
Step 4: (R)-2,3-Dihydroxy-3-methylbutanoate <=> 3-Methyl-2-oxobutanoic acid. (R)-2,3-Dihydroxy-3-methylbutanoate <=> 3-Methyl-2-oxobutanoic acid + H2O (R04441, EC 4.2.1.9). Catalysed by dihydroxy-acid dehydratase: EAO27_10410.
Step 5: 3-Methyl-2-oxobutanoic acid <=> L-Valine. L-Valine + 2-Oxoglutarate <=> 3-Methyl-2-oxobutanoic acid + L-Glutamate (R01214, EC 2.6.1.42). Catalysed by branched-chain amino acid aminotransferase: EAO27_14300.
Step 6: New starting compound: 2-Oxobutanoate <=> (S)-2-Aceto-2-hydroxybutanoate. Pyruvate + 2-Oxobutanoate <=> (S)-2-Aceto-2-hydroxybutanoate + CO2 (R08648, EC 2.2.1.6). Catalysed by acetolactate synthase I/II/III large subunit: ilvB, EAO27_10925, EAO27_12000; acetolactate synthase I/III small subunit: ilvN.
Step 7: (S)-2-Aceto-2-hydroxybutanoate <=> (R)-3-Hydroxy-3-methyl-2-oxopentanoate (R05069, EC 1.1.1.86). Catalysed by ketol-acid reductoisomerase: ilvC.
Step 8: (R)-3-Hydroxy-3-methyl-2-oxopentanoate => (R)-2,3-Dihydroxy-3-methylpentanoate. (R)-2,3-Dihydroxy-3-methylpentanoate + NADP+ <=> (R)-3-Hydroxy-3-methyl-2-oxopentanoate + NADPH + H+ (R05068, EC 1.1.1.86). Catalysed by ketol-acid reductoisomerase: ilvC.
Step 9: (R)-2,3-Dihydroxy-3-methylpentanoate <=> (S)-3-Methyl-2-oxopentanoic acid. (R)-2,3-Dihydroxy-3-methylpentanoate <=> (S)-3-Methyl-2-oxopentanoic acid + H2O (R05070, EC 4.2.1.9). Catalysed by dihydroxy-acid dehydratase: EAO27_10410.
Step 10: (S)-3-Methyl-2-oxopentanoic acid <=> L-Isoleucine. L-Isoleucine + 2-Oxoglutarate <=> (S)-3-Methyl-2-oxopentanoic acid + L-Glutamate (R02199, EC 2.6.1.42). Catalysed by branched-chain amino acid aminotransferase: EAO27_14300.

Reaction sequence 6:
Step 1: 5-Phospho-alpha-D-ribose 1-diphosphate <=> 1-(5-Phospho-D-ribosyl)-ATP. 1-(5-Phospho-D-ribosyl)-ATP + Diphosphate <=> ATP + 5-Phospho-alpha-D-ribose 1-diphosphate (R01071, EC 2.4.2.17). Catalysed by ATP phosphoribosyltransferase: EAO27_11365; ATP phosphoribosyltransferase regulatory subunit: EAO27_12115.
Step 2: 1-(5-Phospho-D-ribosyl)-ATP <=> Phosphoribosyl-AMP. 1-(5-Phospho-D-ribosyl)-ATP + H2O <=> Phosphoribosyl-AMP + Diphosphate (R04035, EC 3.6.1.31). Catalysed by phosphoribosyl-ATP pyrophosphohydrolase: EAO27_17265.
Step 3: Phosphoribosyl-AMP <=> 5-(5-Phospho-D-ribosylaminoformimino)-1-(5-phosphoribosyl)-imidazole-4-carboxamide. Phosphoribosyl-AMP + H2O <=> 5-(5-Phospho-D-ribosylaminoformimino)-1-(5-phosphoribosyl)-imidazole-4-carboxamide (R04037, EC 3.5.4.19). Catalysed by phosphoribosyl-AMP cyclohydrolase: hisI (EAO27_07105).
Step 4: 5-(5-Phospho-D-ribosylaminoformimino)-1-(5-phosphoribosyl)-imidazole-4-carboxamide <=> N-(5'-Phospho-D-1'-ribulosylformimino)-5-amino-1-(5''-phospho-D-ribosyl)-4-imidazolecarboxamide (R04640, EC 5.3.1.16). Catalysed by phosphoribosylformimino-5-aminoimidazole carboxamide ribotide isomerase: hisA (EAO27_16395).
Step 5: N-(5'-Phospho-D-1'-ribulosylformimino)-5-amino-1-(5''-phospho-D-ribosyl)-4-imidazolecarboxamide <=> D-erythro-1-(Imidazol-4-yl)glycerol 3-phosphate. N-(5'-Phospho-D-1'-ribulosylformimino)-5-amino-1-(5''-phospho-D-ribosyl)-4-imidazolecarboxamide + L-Glutamine <=> D-erythro-1-(Imidazol-4-yl)glycerol 3-phosphate + 1-(5'-Phosphoribosyl)-5-amino-4-imidazolecarboxamide + L-Glutamate (R04558, EC 4.3.2.10). Catalysed by imidazole glycerol-phosphate synthase subunit HisF: hisF (EAO27_08070), hisF (EAO27_16400); imidazole glycerol-phosphate synthase subunit HisH: hisH (EAO27_08080), hisH (EAO27_16390).
Step 6: D-erythro-1-(Imidazol-4-yl)glycerol 3-phosphate <=> 3-(Imidazol-4-yl)-2-oxopropyl phosphate. D-erythro-1-(Imidazol-4-yl)glycerol 3-phosphate <=> 3-(Imidazol-4-yl)-2-oxopropyl phosphate + H2O (R03457, EC 4.2.1.19). Catalysed by imidazoleglycerol-phosphate dehydratase: hisB (EAO27_16385).
Step 7: 3-(Imidazol-4-yl)-2-oxopropyl phosphate <=> L-Histidinol phosphate. L-Histidinol phosphate + 2-Oxoglutarate <=> 3-(Imidazol-4-yl)-2-oxopropyl phosphate + L-Glutamate (R03243, EC 2.6.1.9). Catalysed by histidinol-phosphate aminotransferase: EAO27_18165.
Step 8: L-Histidinol phosphate <=> L-Histidinol. L-Histidinol phosphate + H2O <=> L-Histidinol + Orthophosphate (R03013, EC 3.1.3.15). Catalysed by histidinol-phosphatase: hisN (EAO27_17565).
Step 9: L-Histidinol <=> L-Histidinal. L-Histidinol + NAD+ <=> L-Histidinal + NADH + H+ (R03012, EC 1.1.1.23). Catalysed by histidinol dehydrogenase: hisD (EAO27_11360).
Step 10: L-Histidinal <=> L-Histidine. L-Histidinal + H2O + NAD+ <=> L-Histidine + NADH + H+ (R01163, EC 1.1.1.23). Catalysed by histidinol dehydrogenase: hisD.

Reaction sequence 7:
Step 1: L-Aspartate <=> 4-Phospho-L-aspartate. ATP + L-Aspartate <=> ADP + 4-Phospho-L-aspartate (R00480, EC 2.7.2.4). Catalysed by aspartate kinase: EAO27_13010.
Step 2: 4-Phospho-L-aspartate <=> L-Aspartate 4-semialdehyde. L-Aspartate 4-semialdehyde + Orthophosphate + NADP+ <=> 4-Phospho-L-aspartate + NADPH + H+ (R02291, EC 1.2.1.11). Catalysed by aspartate-semialdehyde dehydrogenase: EAO27_15410.
Step 3: L-Aspartate 4-semialdehyde <=> (2S,4S)-4-Hydroxy-2,3,4,5-tetrahydrodipicolinate. L-Aspartate 4-semialdehyde + Pyruvate <=> (2S,4S)-4-Hydroxy-2,3,4,5-tetrahydrodipicolinate + H2O (R10147, EC 4.3.3.7). Catalysed by 4-hydroxy-tetrahydrodipicolinate synthase: EAO27_05365.
Step 4: (2S,4S)-4-Hydroxy-2,3,4,5-tetrahydrodipicolinate <=> 2,3,4,5-Tetrahydrodipicolinate. 2,3,4,5-Tetrahydrodipicolinate + NAD+ + H2O <=> (2S,4S)-4-Hydroxy-2,3,4,5-tetrahydrodipicolinate + NADH + H+ (R04198, EC 1.17.1.8). Catalysed by 4-hydroxy-tetrahydrodipicolinate reductase: EAO27_20420. Alternatively: 2,3,4,5-Tetrahydrodipicolinate + NADP+ + H2O <=> (2S,4S)-4-Hydroxy-2,3,4,5-tetrahydrodipicolinate + NADPH + H+ (R04199, EC 1.17.1.8). Catalysed by 4-hydroxy-tetrahydrodipicolinate reductase: EAO27_20420.
Step 5: 2,3,4,5-Tetrahydrodipicolinate <=> N-Succinyl-2-L-amino-6-oxoheptanedioate. Succinyl-CoA + 2,3,4,5-Tetrahydrodipicolinate + H2O <=> CoA + N-Succinyl-2-L-amino-6-oxoheptanedioate (R04365, EC 2.3.1.117). Catalysed by 2,3,4,5-tetrahydropyridine-2,6-dicarboxylate N-succinyltransferase: dapD (EAO27_17855).
Step 6: N-Succinyl-2-L-amino-6-oxoheptanedioate <=> N-Succinyl-LL-2,6-diaminoheptanedioate. N-Succinyl-LL-2,6-diaminoheptanedioate + 2-Oxoglutarate <=> N-Succinyl-2-L-amino-6-oxoheptanedioate + L-Glutamate (R04475, EC 2.6.1.17). Catalysed by acetylornithine/N-succinyldiaminopimelate aminotransferase: EAO27_07355.
Step 7: N-Succinyl-LL-2,6-diaminoheptanedioate <=> LL-2,6-Diaminoheptanedioate. N-Succinyl-LL-2,6-diaminoheptanedioate + H2O <=> Succinate + LL-2,6-Diaminoheptanedioate (R02734, EC 3.5.1.18). Catalysed by succinyl-diaminopimelate desuccinylase: EAO27_00045.
Step 8: LL-2,6-Diaminoheptanedioate <=> meso-2,6-Diaminoheptanedioate (R02735, EC 5.1.1.7). Catalysed by diaminopimelate epimerase: EAO27_15475.
Step 9: meso-2,6-Diaminoheptanedioate <=> L-Lysine. meso-2,6-Diaminoheptanedioate <=> L-Lysine + CO2 (R00451, EC 4.1.1.20). Catalysed by diaminopimelate decarboxylase: lysA (EAO27_02940).

Name of this pathway: Metabolic pathways - Sphingopyxis sp. YF1
KEGG pathway spyf01100
Class: Pathway map
